One subsystem of AGORA2 Bacteroides fragilis 3 1 12, a genome-scale metabolic model of Bacteroides fragilis 3 1 12, version 2.01: 15 reactions.

- F1alpha + H2O → Core 6 + D-Galactose in the periplasm. Beta-galactosidase, mucin-type O-glycans, extracellular, periplasmatic, no gene assigned.
- Core 6 + H2O → Tn antigen + N-acetyl-D-glucosamine in the periplasm. N-acetylglucosaminidase, mucin-type O-glycans, extracellular, periplasmatic, no gene assigned.
- Tn antigen + H2O → protein-linked serine or threonine residue (O-glycosylation site) + N-acetyl-D-galactosamine in the periplasm. N-acetylgalactosaminidase, mucin-type O-glycans, extracellular, periplasmatic, no gene assigned.
- Core 8 + H2O → Tn antigen + D-Galactose in the periplasm. Beta-galactosidase, mucin-type O-glycans, extracellular, periplasmatic, no gene assigned.
- Core 5 + H2O → Tn antigen + N-acetyl-D-galactosamine in the periplasm. N-acetylgalactosaminidase, mucin-type O-glycans, extracellular, periplasmatic, no gene assigned.
- Core 7 + H2O → Tn antigen + N-acetyl-D-galactosamine in the periplasm. N-acetylgalactosaminidase, mucin-type O-glycans, extracellular, periplasmatic, no gene assigned.
- GlcNAc-alpha-1,4-Core 2 + H2O → N-acetyl-D-glucosamine + Core 2 in the periplasm. N-acetylglucosaminidase, mucin-type O-glycans, extracellular, periplasmatic, no gene assigned.
- Core 2 + H2O → T antigen (core 1) + N-acetyl-D-glucosamine in the periplasm. N-acetylglucosaminidase, mucin-type O-glycans, extracellular, periplasmatic, no gene assigned.
- T antigen (core 1) + H2O → Tn antigen + D-Galactose in the periplasm. Beta-galactosidase, mucin-type O-glycans, extracellular, periplasmatic, no gene assigned.
- GlcNAc-alpha-1,4-Core 1 + H2O → T antigen (core 1) + N-acetyl-D-glucosamine in the periplasm. N-acetylglucosaminidase, mucin-type O-glycans, extracellular, periplasmatic, no gene assigned.
- Core 4 + H2O → N-acetyl-D-glucosamine + Core 3 in the periplasm. N-acetylglucosaminidase, mucin-type O-glycans, extracellular, periplasmatic, no gene assigned.
- Core 3 + H2O → Tn antigen + N-acetyl-D-glucosamine in the periplasm. N-acetylglucosaminidase, mucin-type O-glycans, extracellular, periplasmatic, no gene assigned.
- H2O + sialyl-Tn antigen → Tn antigen + N-acetylneuraminate in the periplasm. Sialidase, mucin-type O-glycans, extracellular, periplasmatic, no gene assigned.
- disialyl-T antigen + H2O → N-acetylneuraminate + sialyl-T antigen in the periplasm. Sialidase, mucin-type O-glycans, extracellular, periplasmatic, no gene assigned.
- H2O + sialyl-T antigen → T antigen (core 1) + N-acetylneuraminate in the periplasm. Sialidase, mucin-type O-glycans, extracellular, periplasmatic, no gene assigned.

Subsystem: O-glycan degradation